Reactions with no subsystem in Acinetobacter baumannii OIFC189
Subsystem of AGORA2 Acinetobacter baumannii OIFC189, a genome-scale metabolic model of Acinetobacter baumannii OIFC189, version 2.01. It holds 19 reactions and 7 genes.

reaction | equation | compartment | EC | gene rule | PMID
ATPS4pp: ATP synthase (four protons for one ATP), periplasmatic | ADP [cytosol] + 4 H+ [periplasm] + phosphate [cytosol] → ATP [cytosol] + H2O [cytosol] + 3 H+ [cytosol] | several | - | - | -
CYTBDpp: cytochrome oxidase bd (ubiquinol-8: 2 protons), periplasmatic | 2 H+ [cytosol] + 0.5 O2 [cytosol] + Ubiquinol-8 [cytosol] → H2O [cytosol] + 2 H+ [periplasm] + Ubiquinone-8 [cytosol] | several | - | - | -
FDMO: FMNH2-dependent monooxygenase | Reduced FMN + Isethionic acid + O2 → FMN + glycolaldehyde + H2O + H+ + Sulfite | cytosol | 1.14.14.5 | ACIN5189_RS18275 | -
FDMO2: FMNH2-dependent monooxygenase (methanesulfonate) | Reduced FMN + methanesulfonate + O2 → formaldehyde + FMN + H2O + H+ + Sulfite | cytosol | 1.14.14.34, 1.14.14.5, 1.14.14. | ACIN5189_RS18275 | -
FDMO3: FMNH2-dependent monooxygenase (ethanesulfonate) | ethanesulfonate + Reduced FMN + O2 → Acetaldehyde + FMN + H2O + H+ + Sulfite | cytosol | - | ACIN5189_RS18275 | -
FDMO4: FMNH2-dependent monooxygenase (butanesulfonate) | butanesulfonate + Reduced FMN + O2 → Butanal + FMN + H2O + H+ + Sulfite | cytosol | 1.14.14.5 | ACIN5189_RS18275 | -
FDMO5: FMN-dependent monooxygenase (hexanesulfonate) | Reduced FMN + hexanesulfonate + O2 → FMN + H2O + H+ + hexanal + Sulfite | cytosol | - | ACIN5189_RS18275 | -
FDMO6: FMNH2-dependent monooxygenase (sulfoacetate) | Reduced FMN + O2 + sulfoacetate → FMN + glyoxylate + H2O + H+ + Sulfite | cytosol | - | ACIN5189_RS18275 | -
FRDOr: ferredoxin oxidoreductase | Reduced ferredoxin + NADP+ ⇌ Oxidized ferredoxin + H+ + NADPH | cytosol | 1.18.1.2 | ACIN5189_RS21765 or ACIN5189_RS14305 | -
HYD1pp: hydrogenase (ubiquinone-8: 2 protons), periplasmatic | Hydrogen [cytosol] + 2 H+ [cytosol] + Ubiquinone-8 [cytosol] → 2 H+ [periplasm] + Ubiquinol-8 [cytosol] | several | - | - | -
NADH5: NADH dehydrogenase (ubiquinone-8 ) | H+ + NADH + Ubiquinone-8 → NAD+ + Ubiquinol-8 | cytosol | 1.6.5.3 | ACIN5189_RS13305 or ACIN5189_RS09460 | -
NADH6pp: NADH dehydrogenase (ubiquinone-8 & 3.5 protons), periplasmatic | 4.5 H+ [cytosol] + NADH [cytosol] + Ubiquinone-8 [cytosol] → 3.5 H+ [periplasm] + NAD+ [cytosol] + Ubiquinol-8 [cytosol] | several | - | - | -
NADH9: NADH dehydrogenase (demethylmenaquinone-8 & 0 protons) | 2-Demethylmenaquinone 8 + H+ + NADH → 2-Demethylmenaquinol 8 + NAD+ | cytosol | 1.6.5.3 | ACIN5189_RS09460 or ACIN5189_RS13305 | -
NTRIR2x: nitrite Reductase (NADH) | 5 H+ + 3 NADH + Nitrite → 2 H2O + 3 NAD+ + Ammonium | cytosol | 1.7.1.15 | 903894.3.1178_49.peg or 903894.3.1179_49.peg | -
NTRIR2y: Nitrite reductase (NADP) | 5 H+ + 3 NADPH + Nitrite → 2 H2O + 3 NADP+ + Ammonium | cytosol | 1.7.1.4 | 903894.3.1178_49.peg or 903894.3.1179_49.peg | -
CYOmqpp: Cytochrome oxidase, proton pump (Menaquinol), periplasmatic | 4 H+ [cytosol] + Menaquinol 8 [cytosol] + 0.5 O2 [cytosol] → H2O [cytosol] + 4 H+ [periplasm] + Menaquinone 8 [cytosol] | several | - | - | -
NADH10: NADH dehydrogenase (menaquinone-8 & 0 protons) | H+ + Menaquinone 8 + NADH → Menaquinol 8 + NAD+ | cytosol | 1.6.5.3 | ACIN5189_RS13305 or ACIN5189_RS09460 | -
CYTBD2pp: cytochrome oxidase bd (menaquinol-8: 2 protons), periplasmatic | 2 H+ [cytosol] + Menaquinol 8 [cytosol] + 0.5 O2 [cytosol] → H2O [cytosol] + 2 H+ [periplasm] + Menaquinone 8 [cytosol] | several | - | - | -
bio1 | 0.0030965 10-Formyltetrahydrofolate + 0.0030965 2-Demethylmenaquinone 8 + 0.0030965 5-Methyltetrahydrofolate + 0.0030965 acyl carrier protein + 0.025011 Peptidoglycan polymer (n subunits) + 0.0030965 Adenosylcobalamin + 0.42793 L-alanine + 0.0030965 S-Adenosyl-L-methionine + 0.2467 L-arginine + 0.20083 L-asparagine + 0.20083 L-aspartate + 40.1102 ATP + 0.0030965 calcium(2+) + 0.0030965 Chloride + 0.010648 cardiolipin (tetraoctadecanoyl, n-C18:0) + 0.010648 cardiolipin (14-methyl-hexadecanoyl, anteiso-C17) + 0.010648 cardiolipin (15-methyl-hexadecanoyl, iso-C17) + 0.0030965 CoA + 0.0030965 Co2+ + 0.025011 core oligosaccharide lipid A + 0.084104 CTP + 0.0030965 Cu2+ + 0.076147 L-cysteine + 0.019483 dATP + 0.012562 dCTP + 0.012562 dGTP + DNA replication + 0.02504 dTDP-L-rhamnose + 0.019483 dTTP + 0.0030965 FAD + 0.0030965 Fe2+ + 0.0030965 Fe3+ + 0.21909 L-glutamine + 0.21909 L-glutamate + 0.50987 Glycine + 0.0030965 Reduced glutathione + 0.13541 GTP + 35.5403 H2O + 0.079264 L-histidine + 0.2418 L-isoleucine + 0.0030965 potassium + 0.02504 KDO(2)-lipid IV(A) with laurate + 0.37539 L-leucine + 0.28544 L-lysine + 0.1278 L-methionine + 0.0030965 magnesium + 0.0030965 Mn2+ + 0.0030965 Menaquinone 8 + 0.0030965 NAD+ + 0.0030965 NADP+ + 0.010648 phosphatidylethanolamine (dioctadecanoyl, n-C18:0) + 0.010648 Phosphatidylethanolamine (14-methyl-hexadecanoyl, anteiso-C17) + 0.010648 Phosphatidylethanolamine (15-methyl-hexadecanoyl, iso-C17) + 0.010648 Phosphatidylglycerol (dioctadecanoyl, n-C18:0) + 0.010648 Phosphatidylglycerol (14-methyl-hexadecanoyl, anteiso-C17) + 0.010648 Phosphatidylglycerol (15-methyl-hexadecanoyl, iso-C17) + 0.15452 L-phenylalanine + 0.0030965 Protoheme + 0.18435 L-proline + Protein biosynthesis + 0.0030965 Putrescine + 0.0030965 Pyridoxal 5-phosphate + 0.0030965 Ubiquinone-8 + 0.0030965 Riboflavin + RNA transcription + 0.17946 L-serine + 0.0030965 Siroheme + 0.0030965 sulfate + 0.0030965 Spermidine + 0.0030965 5,6,7,8-Tetrahydrofolate + 0.0030965 Thiamine diphosphate + 0.21107 L-threonine + 0.047202 L-tryptophan + 0.12068 L-tyrosine + 0.025011 Undecaprenyl diphosphate + 0.090832 UTP + 0.35223 L-valine + 0.0030965 Zinc → 0.025011 Peptidoglycan polymer (n-1 subunits) + 40 ADP + 0.0030965 apoprotein + Produced biomass + 0.0030965 Cobinamide + 0.0030965 5,6-Dimethylbenzimidazole + 40 H+ + 39.9969 phosphate + 0.48461 Diphosphate | cytosol | - | - | -